Spectral decomposition in an organism or community that the file does not name
Subsystem of nanno_CCMP537_no_underscores (svooss/iSO1949_N_oceanica-GEM), a genome-scale metabolic model of an organism or community that the file does not name. It holds 12 reactions.

reaction | equation | compartment | EC | gene rule | PMID
spectral decomposition of solar light measured from Earth's surface | photon (380 to 750 nm, visible spectrum) [extracellular] => 4.26984e-05 photon (281 to 306 nm, UVB) [cytoplasm] + 0.0882531 photon (406 to 454 nm, indigo/blue) [U] + 0.187391 photon (378 to 482 nm, violet/blue) [U] + 0.114958 photon (417 to 472 nm, indigo/blue) [H] + 0.185664 photon (608 to 666 nm, orange/red) [H] + 0.0836165 photon (659 to 684 nm, red) [U] + 0.0944049 photon (662 to 691 nm, red) [U] + 0.195815 photon (451 to 526 nm, blue/green) [cytoplasm] | several | - | - | -
spectral decomposition of solar light measured from outer space | photon (380 to 750 nm, visible spectrum) [extracellular] => 0.00912663 photon (281 to 306 nm, UVB) [cytoplasm] + 0.107054 photon (406 to 454 nm, indigo/blue) [U] + 0.224062 photon (378 to 482 nm, violet/blue) [U] + 0.133592 photon (417 to 472 nm, indigo/blue) [H] + 0.171752 photon (608 to 666 nm, orange/red) [H] + 0.0728979 photon (659 to 684 nm, red) [U] + 0.0843155 photon (662 to 691 nm, red) [U] + 0.209677 photon (451 to 526 nm, blue/green) [cytoplasm] | several | - | - | - Closed in the default model.
spectral decomposition of 60W incandescent light bulb | photon (380 to 750 nm, visible spectrum) [extracellular] => 1.65225e-05 photon (281 to 306 nm, UVB) [cytoplasm] + 0.00999388 photon (406 to 454 nm, indigo/blue) [U] + 0.0246023 photon (378 to 482 nm, violet/blue) [U] + 0.0162762 photon (417 to 472 nm, indigo/blue) [H] + 0.229913 photon (608 to 666 nm, orange/red) [H] + 0.127541 photon (659 to 684 nm, red) [U] + 0.152917 photon (662 to 691 nm, red) [U] + 0.053691 photon (451 to 526 nm, blue/green) [cytoplasm] | several | - | - | - Closed in the default model.
spectral decomposition of 18W warm white fluorescent light bulb | photon (380 to 750 nm, visible spectrum) [extracellular] => 0.0226083 photon (281 to 306 nm, UVB) [cytoplasm] + 0.152956 photon (406 to 454 nm, indigo/blue) [U] + 0.231224 photon (378 to 482 nm, violet/blue) [U] + 0.152106 photon (417 to 472 nm, indigo/blue) [H] + 0.159332 photon (608 to 666 nm, orange/red) [H] + 0.0351273 photon (659 to 684 nm, red) [U] + 0.037872 photon (662 to 691 nm, red) [U] + 0.110378 photon (451 to 526 nm, blue/green) [cytoplasm] | several | - | - | - Closed in the default model.
spectral decomposition of 215W cool white fluorescent light bulb | photon (380 to 750 nm, visible spectrum) [extracellular] => 9.86916e-05 photon (281 to 306 nm, UVB) [cytoplasm] + 0.0979155 photon (406 to 454 nm, indigo/blue) [U] + 0.15074 photon (378 to 482 nm, violet/blue) [U] + 0.107797 photon (417 to 472 nm, indigo/blue) [H] + 0.194659 photon (608 to 666 nm, orange/red) [H] + 0.0307226 photon (659 to 684 nm, red) [U] + 0.0313578 photon (662 to 691 nm, red) [U] + 0.111377 photon (451 to 526 nm, blue/green) [cytoplasm] | several | - | - | - Closed in the default model.
spectral decomposition of metal halide lamp | photon (380 to 750 nm, visible spectrum) [extracellular] => 0.12093 photon (406 to 454 nm, indigo/blue) [U] + 0.191655 photon (378 to 482 nm, violet/blue) [U] + 0.134004 photon (417 to 472 nm, indigo/blue) [H] + 0.119049 photon (608 to 666 nm, orange/red) [H] + 0.0401929 photon (659 to 684 nm, red) [U] + 0.0452113 photon (662 to 691 nm, red) [U] + 0.190838 photon (451 to 526 nm, blue/green) [cytoplasm] | several | - | - | - Closed in the default model.
spectral decomposition of high pressure sodium lamp | photon (380 to 750 nm, visible spectrum) [extracellular] => 0.0151965 photon (406 to 454 nm, indigo/blue) [U] + 0.0328055 photon (378 to 482 nm, violet/blue) [U] + 0.02772 photon (417 to 472 nm, indigo/blue) [H] + 0.242893 photon (608 to 666 nm, orange/red) [H] + 0.0514568 photon (659 to 684 nm, red) [U] + 0.0536969 photon (662 to 691 nm, red) [U] + 0.0581938 photon (451 to 526 nm, blue/green) [cytoplasm] | several | - | - | - Closed in the default model.
spectral decomposition of growth room | photon (380 to 750 nm, visible spectrum) [extracellular] => 4.11266e-05 photon (281 to 306 nm, UVB) [cytoplasm] + 0.0754123 photon (406 to 454 nm, indigo/blue) [U] + 0.117406 photon (378 to 482 nm, violet/blue) [U] + 0.0830332 photon (417 to 472 nm, indigo/blue) [H] + 0.20333 photon (608 to 666 nm, orange/red) [H] + 0.0570026 photon (659 to 684 nm, red) [U] + 0.0643077 photon (662 to 691 nm, red) [U] + 0.0941283 photon (451 to 526 nm, blue/green) [cytoplasm] | several | - | - | - Closed in the default model.
spectral decomposition of white LED | photon (380 to 750 nm, visible spectrum) [extracellular] => 0.000222204 photon (281 to 306 nm, UVB) [cytoplasm] + 0.00711767 photon (406 to 454 nm, indigo/blue) [U] + 0.0459156 photon (378 to 482 nm, violet/blue) [U] + 0.0273521 photon (417 to 472 nm, indigo/blue) [H] + 0.256809 photon (608 to 666 nm, orange/red) [H] + 0.0703213 photon (659 to 684 nm, red) [U] + 0.0753153 photon (662 to 691 nm, red) [U] + 0.151853 photon (451 to 526 nm, blue/green) [cytoplasm] | several | - | - | - Closed in the default model.
spectral decomposition of red LED array (653nm) | photon (380 to 750 nm, visible spectrum) [extracellular] => 0.870291 photon (608 to 666 nm, orange/red) [H] + 0.274325 photon (659 to 684 nm, red) [U] + 0.195494 photon (662 to 691 nm, red) [U] | several | - | - | - Closed in the default model.
spectral decomposition of red LED (674nm) | photon (380 to 750 nm, visible spectrum) [extracellular] => 0.265728 photon (608 to 666 nm, orange/red) [H] + 0.660147 photon (659 to 684 nm, red) [U] + 0.725321 photon (662 to 691 nm, red) [U] | several | - | - | - Closed in the default model.
spectral decomposition of an optimized LED for growth | photon (380 to 750 nm, visible spectrum) [extracellular] => 0.220794 photon (608 to 666 nm, orange/red) [H] + 0.638343 photon (659 to 684 nm, red) [U] + 0.733622 photon (662 to 691 nm, red) [U] | several | - | - | - Closed in the default model.